A KEGG organism pathway
Organism: Escherichia coli O7:K1 CE10 (Prokaryotes > Bacteria > Enterobacteria > Escherichia)
Genes are placed on KEGG's reference pathway by orthology. The organism may not use every step.

[Interactions and regulation (reference wiring, genes placed by orthology)]
ompF activates beta-Lactam antibiotics.
ompC activates beta-Lactam antibiotics.

[Genes]
ompF (CE10_0957): outer membrane porin 1a (Ia,b,F) [K09476]
ompC (CE10_2589): outer membrane porin protein [K09475]

This pathway is beta-Lactam resistance - Escherichia coli O7:K1 CE10.
KEGG pathway eoc01501
Class: Human Diseases > Drug resistance: antimicrobial

The beta-lactam antibiotics are the most widely used group of antibiotics, which exert their effect by interfering with the structural crosslinking of peptidoglycans in bacterial cell walls. Over the past decades, a rapid increase in the number of beta-lactam-resistant clinical isolates is observed. Bacterial resistance to beta-lactam antibiotics can be achieved by any of the following strategies: producing inactivating enzymes called beta-lactamases, altering the beta-lactam targets of penicillin-binding proteins (PBPs), reducing transport of beta-lactams into the periplasmic space via changes in porins, and using the mechanisms for exclusion of beta-lactams by way of efflux pumps. Resistance may result from intrinsic properties of organisms, through gene mutations, and through plasmid- and transposon-specified genes.
